De Novo Triacylglycerol Biosynthesis TG(14:1(9Z)/20:3(5Z,8Z,11Z)/20:3(8Z,11Z,14Z)) (SMP0032574, PW033474)

Organism: Homo sapiens
Category: Metabolite Pathway / Metabolic

Description
A triglyceride (TG, triacylglycerol, TAG, or triacylglyceride) is an ester derived from glycerol and three fatty acids. Triglycerides are the main constituents of body fat in humans and other animals, as well as vegetable fat. They are also present in the blood to enable the bidirectional transference of adipose fat and blood glucose from the liver, and are a major component of human skin oils. (Wikipedia) De novo biosynthesis of triglycerides is also known as the phosphatidic acid pathway, and it is mainly associated with the liver and adipose tissue. All membrane-localized enzymes are coloured dark green in the image. First, dihydroxyacetone phosphate (or glycerone phosphate) from glycolysis is used by the cytosolic enzyme glycerol-3-phosphate dehydrogenase [NAD(+)] to synthesize sn-glycerol 3-phosphate. Second, the mitochondrial outer membrane enzyme glycerol-3-phosphate acyltransferase esterifies an acyl-group to the sn-1 position of sn-glycerol 3-phosphate to form 1-acyl-sn-glycerol 3-phosphate (lysophosphatidic acid or LPA). The next three steps are localized to the endoplasmic reticulum membrane. The enzyme 1-acyl-sn-glycerol-3-phosphate acyltransferase converts LPA into phosphatidic acid (1,2-diacyl-sn-glycerol 3-phosphate) by esterifying an acyl-group to the sn-2 position of the glycerol backbone. Next, magnesium-dependent phosphatidate phosphatase catalyzes the conversion of phosphatidic acid into diacylglycerol. Last, the enzyme diacylglycerol O-acyltransferase synthesizes triacylglycerol from diacylglycerol and a fatty acyl-CoA.

Reactions and transport
1. NADH + Dihydroxyacetone phosphate + Hydrogen Ion => NAD + Glycerol 3-phosphate; enzyme: Glycerol-3-phosphate dehydrogenase [NAD(+)], cytoplasmic (GPD1)
2. Myristoleoyl-CoA + Glycerol 3-phosphate => Coenzyme A + LPA(14:1(9Z)/0:0); enzyme: Glycerol-3-phosphate acyltransferase 1, mitochondrial (GPAM)
3. Meadoyl-CoA + LPA(14:1(9Z)/0:0) => Coenzyme A + PA(14:1(9Z)/20:3(5Z,8Z,11Z)); enzyme: 1-acyl-sn-glycerol-3-phosphate acyltransferase alpha (AGPAT1)
4. Water + PA(14:1(9Z)/20:3(5Z,8Z,11Z)) => DG(14:1(9Z)/20:3(5Z,8Z,11Z)/0:0) + Phosphate; enzyme: Phosphatidate phosphatase LPIN1 (LPIN1)
5. DG(14:1(9Z)/20:3(5Z,8Z,11Z)/0:0) + Dihomo-gamma-Linolenoyl-CoA => Coenzyme A + TG(14:1(9Z)/20:3(5Z,8Z,11Z)/20:3(8Z,11Z,14Z)); enzyme: Diacylglycerol O-acyltransferase 1 (DGAT1)

Linked pathways
Glycolysis via Dihydroxyacetone phosphate

Proteins
Glycerol-3-phosphate acyltransferase 1, mitochondrial (GPAM, Q9HCL2); Glycerol-3-phosphate dehydrogenase [NAD(+)], cytoplasmic (GPD1, P21695); 1-acyl-sn-glycerol-3-phosphate acyltransferase alpha (AGPAT1, Q99943); Diacylglycerol O-acyltransferase 1 (DGAT1, O75907); Phosphatidate phosphatase LPIN1 (LPIN1, Q14693)

Metabolites
Coenzyme A; DG(14:1(9Z)/20:3(5Z,8Z,11Z)/0:0); Dihomo-gamma-Linolenoyl-CoA; Dihydroxyacetone phosphate; Glycerol 3-phosphate; Hydrogen Ion; LPA(14:1(9Z)/0:0); Meadoyl-CoA; Myristoleoyl-CoA; NAD; NADH; PA(14:1(9Z)/20:3(5Z,8Z,11Z)); Phosphate; TG(14:1(9Z)/20:3(5Z,8Z,11Z)/20:3(8Z,11Z,14Z)); Water

References
PMID 18238778, PMID 21873652, PMID 16214399, PMID 8944226, PMID 24549054, PMID 7772607, PMID 14702039, PMID 17974005